Path2Models BMID000000141617: Reactions with no subsystem (part 3 of 3)
Organism: Lactobacillus rhamnosus (strain Lc 705)
418 reactions and 324 genes.

287. MNXR61740_i, EC 3.4.11.10, 3.4.11.24
   an L-amino acid + a peptide ⇌ a peptide  (intracellular)
   Genes: MetaCyc_GHIC_1417_MONOMER

288. MNXR61742_i, EC 3.4.11.15, 3.4.11.20, 3.4.11.21, 3.4.11.3, 3.4.11.6, 3.4.18.1, 3.4.21.-, 3.4.21.1, 3.4.21.10, 3.4.21.100, 3.4.21.102, 3.4.21.103, 3.4.21.106, 3.4.21.107, 3.4.21.108, 3.4.21.109, 3.4.21.112, 3.4.21.117, 3.4.21.118, 3.4.21.12, 3.4.21.19, 3.4.21.2, 3.4.21.20, 3.4.21.25, 3.4.21.26, 3.4.21.3, 3.4.21.34, 3.4.21.35, 3.4.21.36, 3.4.21.37, 3.4.21.39, 3.4.21.4, 3.4.21.48, 3.4.21.49, 3.4.21.50, 3.4.21.53, 3.4.21.57, 3.4.21.59, 3.4.21.61, 3.4.21.62, 3.4.21.63, 3.4.21.64, 3.4.21.65, 3.4.21.66, 3.4.21.67, 3.4.21.70, 3.4.21.71, 3.4.21.76, 3.4.21.78, 3.4.21.79, 3.4.21.80, 3.4.21.81, 3.4.21.82, 3.4.21.90, 3.4.21.91, 3.4.21.92, 3.4.21.93, 3.4.21.94, 3.4.21.96, 3.4.21.97, 3.4.21.99, 3.4.22.1, 3.4.22.10, 3.4.22.15, 3.4.22.16, 3.4.22.2, 3.4.22.25, 3.4.22.27, 3.4.22.3, 3.4.22.30, 3.4.22.31, 3.4.22.32, 3.4.22.33, 3.4.22.34, 3.4.22.35, 3.4.22.37, 3.4.22.38, 3.4.22.39, 3.4.22.41, 3.4.22.42, 3.4.22.43, 3.4.22.44, 3.4.22.46, 3.4.22.47, 3.4.22.48, 3.4.22.50, 3.4.22.51, 3.4.22.52, 3.4.22.6, 3.4.22.67, 3.4.22.7, 3.4.22.8, 3.4.23.1, 3.4.23.12, 3.4.23.16, 3.4.23.18, 3.4.23.19, 3.4.23.2, 3.4.23.20, 3.4.23.21, 3.4.23.22, 3.4.23.23, 3.4.23.24, 3.4.23.25, 3.4.23.26, 3.4.23.28, 3.4.23.29, 3.4.23.3, 3.4.23.30, 3.4.23.31, 3.4.23.32, 3.4.23.34, 3.4.23.40, 3.4.23.41, 3.4.23.42, 3.4.23.44, 3.4.23.47, 3.4.23.49, 3.4.23.5, 3.4.24.1, 3.4.24.11, 3.4.24.12, 3.4.24.15, 3.4.24.17, 3.4.24.18, 3.4.24.20, 3.4.24.21, 3.4.24.22, 3.4.24.23, 3.4.24.24, 3.4.24.25, 3.4.24.26, 3.4.24.27, 3.4.24.28, 3.4.24.29, 3.4.24.30, 3.4.24.31, 3.4.24.33, 3.4.24.34, 3.4.24.35, 3.4.24.36, 3.4.24.37, 3.4.24.38, 3.4.24.39, 3.4.24.40, 3.4.24.41, 3.4.24.42, 3.4.24.43, 3.4.24.44, 3.4.24.45, 3.4.24.46, 3.4.24.47, 3.4.24.48, 3.4.24.49, 3.4.24.50, 3.4.24.51, 3.4.24.52, 3.4.24.53, 3.4.24.54, 3.4.24.6, 3.4.24.60, 3.4.24.61, 3.4.24.62, 3.4.24.63, 3.4.24.65, 3.4.24.66, 3.4.24.67, 3.4.24.69, 3.4.24.72, 3.4.24.73, 3.4.24.74, 3.4.24.78, 3.4.24.81, 3.4.24.83, 3.4.24.85, 3.4.25.1, 5.3.4.1
   protein polypeptide chain ⇌ a peptide  (intracellular)
   Genes: MetaCyc_GHIC_1913_MONOMER or MetaCyc_GHIC_2277_MONOMER

289. MNXR61786_i, EC 3.4.21.89
   H2O + a peptide with a leader sequence ⇌ a leader sequence + a peptide  (intracellular)
   Genes: MetaCyc_GHIC_2637_MONOMER

290. MNXR61767_i, EC 3.4.19.3, 3.4.19.6
   H2O + a 5-oxoprolyl-peptide ⇌ a peptide + 5-oxo-L-prolinate  (intracellular)
   Genes: MetaCyc_GHIC_2259_MONOMER

291. MNXR62357_i, EC 2.4.1.129
   H(+) + a peptidoglycan dimer (E. faeciums) + Undecaprenyl diphosphate ⇌ 2 N-acetylmuramoyl-L-alanyl-D-isoglutaminyl-N-(β-D-asparaginyl)-L-lysyl-D-alanyl-D-alanine-diphosphoundecaprenyl-N-acetylglucosamine  (intracellular)

292. MNXR62348_i, EC 3.4.16.4
   a peptidoglycan dimer (meso-diaminopimelate containing) + 2 H2O ⇌ a peptidoglycan with D,D cross-links (meso-diaminopimelate containing) + 2 D-alanine zwitterion + Undecaprenyl diphosphate  (intracellular)
   Genes: MetaCyc_GHIC_2251_MONOMER

293. MNXR35070_i, EC 3.4.17.14
   D-alanine zwitterion + UDP-N-acetylmuramoyl-L-alanyl-γ-D-glutamyl-L-lysyl-D-alanine ⇌ UDP-N-acetylmuramoyl-L-alanyl-gamma-D-glutamyl-L-lysyl-D-alanyl-D-alanine(3-) + H2O  (intracellular)
   Genes: MetaCyc_GHIC_1588_MONOMER

294. MNXR26369_i, EC 6.3.2.10
   H(+) + UDP-N-acetylmuramoyl-L-alanyl-gamma-D-glutamyl-L-lysyl-D-alanyl-D-alanine(3-) + ADP + phosphate ⇌ ATP + D-alanyl-D-alanine + UDP-N-acetylmuramoyl-L-alanyl-D-gamma-glutamyl-L-lysine(3-)  (intracellular)
   Genes: MetaCyc_GHIC_2140_MONOMER

295. MNXR19851_i, EC 3.4.16.4
   D-alanine zwitterion + a N-acetylglucosamine--N-acetylmuramyl-(tetrapeptide) pyrophosphoryl-undecaprenol ⇌ a lipid II + H2O  (intracellular)
   Genes: MetaCyc_GHIC_1588_MONOMER

296. MNXR21182_i
   4 H2O + 2 a peptidoglycan dimer (mycobacteria) ⇌ H(+) + a peptidoglycan with D,D cross-links (mycobacteria) + 4 D-alanine zwitterion + ω, mono-trans,octa-cis-decaprenyl diphosphate  (intracellular)

297. MNXR21372_i, EC 2.4.1.-
   H(+) + ω, mono-trans,octa-cis-decaprenyl diphosphate + a peptidoglycan dimer (mycobacteria) ⇌ 2 N-acetylglucosamine--N-acetylmuramyl-(pentapeptide) pyrophosphoryl-decaprenol  (intracellular)

298. MNXR21181_i
   4 H2O + 2 a peptidoglycan dimer (mycobacteria) ⇌ H(+) + a peptidoglycan with L,D cross-links (mycobacteria) + 4 D-alanine zwitterion + ω, mono-trans,octa-cis-decaprenyl diphosphate  (intracellular)

299. UDP-N-acetylmuramoyl-L-alanyl-D-glutamyl-6-carboxy-L-lysyl-D-alanyl-D-alanine carboxypeptidase, EC 3.4.17.8
   D-alanine zwitterion + UDP-N-acetylmuramoyl-L-alanyl-D-glutamyl-meso-2,6-diaminoheptanedioate-D-alanine(4-) ⇌ UDP-N-acetylmuramoyl-L-alanyl-D-glutamyl-6-carboxy-L-lysyl-D-alanyl-D-alanine + H2O  (intracellular)
   Genes: MetaCyc_GHIC_1588_MONOMER
   KEGG R08850

300. MNXR62356_i, EC 3.4.16.-
   H(+) + a peptidoglycan tetramer with L,D cross-links (L-lys-D-Asn-L-Lys) + 4 D-alanine zwitterion + Undecaprenyl diphosphate ⇌ 2 a peptidoglycan dimer (tetrapeptide) + 3 H2O  (intracellular)
   Genes: MetaCyc_GHIC_1198_MONOMER

301. MNXR62358_i, EC 3.4.16.4
   H(+) + a peptidoglycan with D,D cross-link (E. faecium) + 4 D-alanine zwitterion + Undecaprenyl diphosphate ⇌ 2 a peptidoglycan dimer (E. faeciums) + 3 H2O  (intracellular)
   Genes: MetaCyc_GHIC_2246_MONOMER

302. MNXR63920_i, EC 2.4.1.129
   H(+) + a peptidoglycan dimer (meso-diaminopimelate containing) + Undecaprenyl diphosphate ⇌ 2 N-acetylmuramoyl-L-alanyl-D-glutamyl-meso-2,6-diaminopimelyl-D-alanyl-D-alanine-diphosphoundecaprenyl-N-acetylglucosamine  (intracellular)

303. MNXR61999_i, EC 1.1.2.3
   (S)-lactate + 2 ferricytochrome c ⇌ 2 a reduced c-type cytochrome + pyruvate  (intracellular)
   Genes: MetaCyc_GHIC_1994_MONOMER or MetaCyc_GHIC_1996_MONOMER or MetaCyc_GHIC_1997_MONOMER

304. MNXR57540_i, EC 2.1.1.228
   H(+) + S-adenosyl-L-homocysteine + N1-methylguanine37 in tRNA ⇌ guanine37 in tRNA + S-adenosyl-L-methionine  (intracellular)
   Genes: MetaCyc_GHIC_2716_MONOMER

305. MNXR61481_i, EC 2.1.1.113
   H(+) + S-adenosyl-L-homocysteine + a DNA-N4-methylcytosine ⇌ DNA-Cytosines + S-adenosyl-L-methionine  (intracellular)
   Genes: MetaCyc_GHIC_1868_MONOMER

306. MNXR64212_i, EC 2.1.1.35
   H(+) + S-adenosyl-L-homocysteine + a tRNA containing 5-methyluridine54 ⇌ S-adenosyl-L-methionine + a tRNA uridine54  (intracellular)
   Genes: MetaCyc_GHIC_2580_MONOMER

307. MNXR24277_i
   S-adenosyl-L-homocysteine + a methylated ribosomal protein L11 ⇌ S-adenosyl-L-methionine + a non-methylated ribosomal protein L11  (intracellular)
   Genes: MetaCyc_GHIC_2347_MONOMER

308. MNXR24363_i
   H2O + dCTP(3-) + an oxidized flavodoxin ⇌ a reduced flavodoxin + CTP(3-)  (intracellular)

309. MNXR9881_i, EC 3.6.1.5
   2 H2O + CTP(3-) ⇌ H(+) + 2 H(+) + CMP + 2 phosphate  (intracellular)

310. MNXR19391_i, EC 2.3.1.49
   S-acetylphosphopantotheine(2-) + a [citrate-lyase] (thiol form) ⇌ D-pantetheine 4'-phosphate + a [citrate-lyase] (acetyl form)  (intracellular)

311. MNXR21031_i
   (5-hydroxyindol-3-yl)acetaldehyde + L-cysteine zwitterion ⇌ 5-hydroxyindole thiazolidine carboxylate + H2O  (intracellular)

312. MNXR20243_i, EC 2.5.1.-
   O-phosphonato-L-homoserine(2-) + L-cysteine zwitterion ⇌ L-cystathionine dizwitterion + phosphate  (intracellular)
   Genes: MetaCyc_GHIC_2081_MONOMER

313. MNXR24096_i, EC 1.14.13.105
   H(+) + 3-isopropenyl-6-oxoheptanoate ⇌ 7-hydroxy-4-isopropenyl-7-methyloxepan-2-one  (intracellular)

314. MNXR37313_i
   beta-D-glucose 1-phosphate(2-) ⇌ alpha-D-glucose 1-phosphate(2-)  (intracellular)

315. D-Glucose-1-phosphate phosphohydrolase, EC 3.1.3.10
   H2O + alpha-D-glucose 1-phosphate(2-) ⇌ D-glucopyranose + phosphate  (intracellular)
   KEGG R00304

316. MNXR63184_i
   2-acylglycerol ⇌ a monoacylglycerol  (intracellular)

317. MNXR20792_i
   (S)-4,5-dihydroxypentane-2,3-dione ⇌ (2S,4S)-2-methyl-2,4-dihydroxydihydrofuran-3-one  (intracellular)

318. MNXR20794_i
   H2O + (2S,4S)-2-methyl-2,4-dihydroxydihydrofuran-3-one ⇌ (2S,4S)-2-methyl-2,3,3,4-tetrahydroxytetrahydrofuran  (intracellular)

319. MNXR62124_i
   (S)-4,5-dihydroxypentane-2,3-dione ⇌ (2R,4S)-2-methyl-2,4-dihydroxydihydrofuran-3-one  (intracellular)

320. MNXR62125_i
   H2O + (2R,4S)-2-methyl-2,4-dihydroxydihydrofuran-3-one ⇌ (2R,4S)-2-methyltetrahydrofuran-2,3,3,4-tetrol  (intracellular)

321. MNXR63873_i, EC 2.7.7.-
   single-stranded DNA ⇌ a short RNA Segment  (intracellular)
   Genes: MetaCyc_GHIC_1642_MONOMER

322. MNXR61712_i, EC 3.2.1.52
   an N-acetyl-β-D-hexosaminide + H2O ⇌ an N-acetyl-β-D-hexosamine + A  (intracellular)
   Genes: MetaCyc_GHIC_65_MONOMER

323. MNXR62547_i, EC 3.2.1.22
   A + alpha-D-galactose ⇌ H2O + alpha-D-galactoside  (intracellular)
   Genes: MetaCyc_GHIC_1742_MONOMER or MetaCyc_GHIC_2075_MONOMER or MetaCyc_GHIC_64_MONOMER

324. MNXR61707_i, EC 3.2.1.40
   A + alpha-L-rhamnopyranose ⇌ an α L-rhamnoside + H2O  (intracellular)
   Genes: MetaCyc_GHIC_1171_MONOMER

325. MNXR61702_i, EC 3.2.1.24
   A + alpha-D-mannose ⇌ H2O + alpha-D-mannoside  (intracellular)
   Genes: MetaCyc_GHIC_190_MONOMER

326. MNXR64193_i, EC 2.7.8.-
   H(+) + 6-O-(1-glycerylphosphonato)-N-acetyl-beta-D-mannosaminyl-(1->4)-N-acetyl-beta-D-glucosaminyl undecaprenyl diphosphate + CMP ⇌ N-acetyl-beta-D-mannosaminyl-(1->4)-N-acetyl-D-glucosaminyl undecaprenyl diphosphate + CDP-glycerol(2-)  (intracellular)

327. MNXR24798_i, EC 2.7.8.12
   a prenyl-P-P-GlcNAc-ManNAc-P-Gro-(P-Gro)n + CDP-glycerol(2-) ⇌ a prenyl-P-P-GlcNAc-ManNAc-P-Gro-(P-Gro)n + CMP  (intracellular)

328. MNXR64194_i, EC 2.4.1.52
   a prenyl-P-P-GlcNAc-ManNAc-P-Gro-(P-Gro)m-(Glc)n + UDP ⇌ a prenyl-P-P-GlcNAc-ManNAc-P-Gro-(P-Gro)n + UDP-D-glucose(2-)  (intracellular)
   Genes: MetaCyc_GHIC_2951_MONOMER

329. MNXR61582_i, EC 2.4.1.52
   H(+) + UDP + O-alpha-D-glucosyl poly(glycerol phosphate) polymer ⇌ UDP-D-glucose(2-) + poly(glycerol phosphate)  (intracellular)
   Genes: MetaCyc_GHIC_2951_MONOMER

330. MNXR63367_i, EC 2.4.1.11
   a glucosylated glycogenin + UDP ⇌ a glucosylated glycogenin + UDP-D-glucose(2-)  (intracellular)
   Genes: MetaCyc_GHIC_1771_MONOMER

331. MNXR22897_i, EC 2.4.1.18
   glycogen ⇌ a glucosylated glycogenin  (intracellular)
   Genes: MetaCyc_GHIC_1772_MONOMER

332. MNXR23438_i
   H2O + 7H-purine ⇌ 2 H(+) + 8-hydroxypurine  (intracellular)

333. MNXR23439_i
   H2O + 8-hydroxypurine ⇌ 6,8-dihydroxypurine  (intracellular)

334. MNXR23436_i
   H2O + hypoxanthine ⇌ 6,8-dihydroxypurine  (intracellular)

335. MNXR63612_i
   H2O + 6,8-dihydroxypurine ⇌ 4 H(+) + urate  (intracellular)

336. D-ribose pyranase, EC 5.-.-.-, 5.4.99.-, 5.5.1.n1
   beta-D-ribopyranose ⇌ beta-D-ribose  (intracellular)
   Genes: MetaCyc_GHIC_2443_MONOMER
   KEGG R08247

337. MNXR21736_i, EC 1.11.1.19
   4 H(+) + phthalate(2-) + 2,2'-disulfonyl azobenzene + 3-[(4-amino-6-chloro-1,3,5-triazin-2-yl)amino]benzenesulfonate ⇌ Reactive Blue 5 + hydrogen peroxide  (intracellular)
   Genes: MetaCyc_GHIC_417_MONOMER

338. MNXR61684_i, EC 3.2.1.127
   alpha-L-fucopyranose + fragments of immunoglobuline G glycopeptide ⇌ an immunoglobulin G glycopeptide + H2O  (intracellular)
   Genes: MetaCyc_GHIC_887_MONOMER or MetaCyc_GHIC_1289_MONOMER

339. ATP:1,6-anhydro-N-acetylmuramate 6-phosphotransferase, EC 2.7.1.170
   H2O + 1,6-anhydro-N-acetyl-beta-muramate + ATP ⇌ H(+) + N-acetyl-beta-muramate 6-phosphate + ADP  (intracellular)
   KEGG R09640

340. MNXR61873_i, EC 3.1.1.29
   H2O + N-substituted aminoacyl-tRNA ⇌ an N-substituted amino acid + polynucleotide  (intracellular)
   Genes: MetaCyc_GHIC_2377_MONOMER

341. MNXR55552_i, EC 2.7.6.5
   H(+) + guanosine 3',5'-bis(diphosphate) + AMP ⇌ ATP + GDP(2-)  (intracellular)
   Genes: MetaCyc_GHIC_2460_MONOMER

342. MNXR63988_i, EC 1.17.4.-
   H2O + dGDP + an oxidized NrdH glutaredoxin-like protein ⇌ GDP(2-) + a reduced NrdH glutaredoxin-like protein  (intracellular)

343. MNXR62119_i, EC 1.17.4.-
   CDP + an oxidized NrdH glutaredoxin-like protein ⇌ H2O + dCDP + a reduced NrdH glutaredoxin-like protein  (intracellular)

344. MNXR63987_i, EC 1.17.4.-
   H2O + dADP + an oxidized NrdH glutaredoxin-like protein ⇌ ADP + a reduced NrdH glutaredoxin-like protein  (intracellular)

345. MNXR63986_i, EC 1.17.4.-
   UDP + a reduced NrdH glutaredoxin-like protein ⇌ H2O + dUDP + an oxidized NrdH glutaredoxin-like protein  (intracellular)

346. MNXR19906_i, EC 3.4.21.88
   cleaved repressor LexA ⇌ repressor LexA  (intracellular)
   Genes: MetaCyc_GHIC_2006_MONOMER

347. MNXR61838_i, EC 5.99.1.3
   ATP + double-stranded DNA ⇌ a negatively supercoiled DNA + ADP + phosphate  (intracellular)
   Genes: MetaCyc_GHIC_1865_MONOMER or MetaCyc_GHIC_1866_MONOMER

348. MNXR20040_i, EC 5.99.1.2
   a negatively supercoiled DNA ⇌ a relaxed DNA  (intracellular)
   Genes: MetaCyc_GHIC_2242_MONOMER or MetaCyc_GHIC_2243_MONOMER or MetaCyc_GHIC_2706_MONOMER

349. ATP:D-hexose 6-phosphotransferase, EC 2.7.1.1
   H(+) + D-hexose 6-phosphate + ADP ⇌ D-hexose + ATP  (intracellular)
   Genes: MetaCyc_GHIC_1768_MONOMER
   KEGG R02848

350. Formyl-L-methionyl peptide amidohydrolase, EC 3.5.1.88
   H2O + formyl-L-methionyl peptide ⇌ H(+) + formate + methionyl peptide  (intracellular)
   Genes: MetaCyc_GHIC_1606_MONOMER
   KEGG R05635

351. glycinamide ribonucleotide transformylase, EC 2.1.2.-
   H(+) + N(2)-formyl-N(1)-(5-phospho-D-ribosyl)glycinamide(2-) + ADP + phosphate ⇌ ATP + formate + N(1)-(5-phospho-D-ribosyl)glycinamide(1-)  (intracellular)
   Genes: MetaCyc_GHIC_2419_MONOMER
   KEGG R06974

352. GTP 7,8-8,9-dihydrolase, EC 3.5.4.16
   H2O + GTP ⇌ H(+) + formate + 7,8-dihydroneopterin 3'-triphosphate(4-)  (intracellular)
   Genes: MetaCyc_GHIC_1710_MONOMER
   KEGG R00424

353. MNXR32942_i, EC 5.3.1.5
   aldehydo-D-xylose ⇌ D-xylulose  (intracellular)

354. MNXR5372_i, EC 2.7.1.17
   H(+) + D-xylulose 5-phosphate(2-) + ADP ⇌ ATP + D-xylulose  (intracellular)
   Genes: MetaCyc_GHIC_242_MONOMER or MetaCyc_GHIC_2817_MONOMER

355. MNXR24324_i, EC 3.1.13.1
   AMP + RNase II substrate with no poly-A tail ⇌ RNase II poly-A substrate mRNA  (intracellular)
   Genes: MetaCyc_GHIC_2504_MONOMER

356. MNXR21745_i, EC 5.4.99.24
   a 23S rRNA pseudouridine955/2504/2580 ⇌ a 23S rRNA uridine955/2504/2580  (intracellular)
   Genes: MetaCyc_GHIC_2487_MONOMER or MetaCyc_GHIC_2489_MONOMER

357. MNXR2316_i, EC 6.3.3.2
   (6R)-5,10-methenyltetrahydrofolate + ADP + phosphate ⇌ (6S)-5-formyltetrahydrofolate(2-) + ATP  (intracellular)
   Genes: MetaCyc_GHIC_1726_MONOMER

358. MNXR5721_i, EC 2.7.1.53
   H(+) + L-xylulose 5-phosphate(2-) + ADP ⇌ L-xylulose + ATP  (intracellular)
   Genes: MetaCyc_GHIC_2038_MONOMER

359. MNXR20531_i, EC 3.2.1.122
   H2O + maltose 6'-phosphate(2-) ⇌ beta-D-glucose + beta-D-glucose 6-phosphate(2-)  (intracellular)
   Genes: MetaCyc_GHIC_1811_MONOMER or MetaCyc_GHIC_1812_MONOMER or MetaCyc_GHIC_1813_MONOMER

360. MNXR19791_i, EC 3.2.1.74
   beta-D-glucose + a 1,4-β-D-glucan ⇌ a 1,4-β-D-glucan  (intracellular)
   Genes: MetaCyc_GHIC_1472_MONOMER or MetaCyc_GHIC_1476_MONOMER

361. MNXR63315_i, EC 3.2.1.-
   H(+) + H2O + DIMBOA beta-D-glucoside ⇌ H(+) + beta-D-glucose + DIMBOA  (intracellular)
   Genes: MetaCyc_GHIC_1472_MONOMER or MetaCyc_GHIC_1476_MONOMER

362. MNXR49061_i, EC 3.2.1.21
   beta-D-glucose + a non glucosylated glucose acceptor ⇌ beta-D-glucoside + H2O  (intracellular)
   Genes: MetaCyc_GHIC_1472_MONOMER or MetaCyc_GHIC_1476_MONOMER

363. MNXR20123_i, EC 3.2.1.22
   H2O + beta-melibiose ⇌ beta-D-glucose + alpha-D-galactose  (intracellular)
   Genes: MetaCyc_GHIC_1742_MONOMER or MetaCyc_GHIC_2075_MONOMER or MetaCyc_GHIC_64_MONOMER

364. MNXR61839_i, EC 3.2.1.86
   H2O + 6-phosphonato-beta-D-glucosyl-(1->4)-D-glucose(2-) ⇌ beta-D-glucose + beta-D-glucose 6-phosphate(2-)  (intracellular)
   Genes: MetaCyc_GHIC_1469_MONOMER or MetaCyc_GHIC_1470_MONOMER or MetaCyc_GHIC_1471_MONOMER or MetaCyc_GHIC_2245_MONOMER

365. MNXR61892_i, EC 3.2.1.108, 3.2.1.23
   H2O + alpha-lactose ⇌ beta-D-glucose + beta-D-galactose  (intracellular)
   Genes: MetaCyc_GHIC_1468_MONOMER

366. MNXR24841_i, EC 3.2.1.93
   H2O + alpha,alpha-trehalose 6-phosphate(2-) ⇌ beta-D-glucose + beta-D-glucose 6-phosphate(2-)  (intracellular)
   Genes: MetaCyc_GHIC_2710_MONOMER or MetaCyc_GHIC_2711_MONOMER or MetaCyc_GHIC_2713_MONOMER

367. MNXR19759_i, EC 3.2.1.26
   beta-D-fructofuranose + beta-D-glucose 6-phosphate(2-) ⇌ sucrose 6(F)-phosphate(2-) + H2O  (intracellular)
   Genes: MetaCyc_GHIC_2595_MONOMER

368. MNXR8754_i, EC 5.1.3.3, 5.1.3.-
   beta-D-galactose ⇌ alpha-D-galactose  (intracellular)
   Genes: MetaCyc_GHIC_873_MONOMER or MetaCyc_GHIC_1748_MONOMER

369. MNXR6513_i, EC 3.2.1.-, 3.2.1.22
   H2O + raffinose ⇌ sucrose + alpha-D-galactose  (intracellular)
   Genes: MetaCyc_GHIC_1742_MONOMER or MetaCyc_GHIC_2075_MONOMER or MetaCyc_GHIC_64_MONOMER

370. MNXR20373_i, EC 2.7.1.6
   H(+) + alpha-D-galactose 1-phosphate(2-) + ADP ⇌ ATP + alpha-D-galactose  (intracellular)
   Genes: MetaCyc_GHIC_1747_MONOMER

371. MNXR61701_i, EC 3.2.1.23
   H2O + a beta-D-galactoside ⇌ beta-D-galactose + a non galactosylated galactose acceptor  (intracellular)
   Genes: MetaCyc_GHIC_1468_MONOMER

372. 2-O-(6-phospho-alpha-D-mannosyl)-D-glycerate 6-phosphomannohydrolase, EC 3.2.1.170
   H2O + 2-O-(6-phospho-alpha-D-mannosyl)-D-glycerate ⇌ D-glycerate + D-mannopyranose 6-phosphate(2-)  (intracellular)
   Genes: MetaCyc_GHIC_190_MONOMER
   KEGG R09645

373. MNXR24228_i, EC 3.5.1.28
   GlcNAc-1,6-anhMurNAc-L-Ala-γ-D-Glu-DAP-D-Ala + H2O ⇌ N-acetyl-β-D-glucosamine(anhydrous)-N-acetylmuramate + L-alanyl-gamma-D-glutamyl-meso-diaminopimelate-D-alanine  (intracellular)
   Genes: MetaCyc_GHIC_995_MONOMER or MetaCyc_GHIC_1414_MONOMER

374. MNXR24139_i, EC 3.2.2.23
   an AP(apurinic or apyrimidinic) site created by glycosylic bond cleavage ⇌ a damaged DNA (purine or pyrimidine)  (intracellular)
   Genes: MetaCyc_GHIC_2147_MONOMER

375. MNXR20028_i, EC 4.2.99.18
   a 3'-terminal unsaturated sugar + a 5'-phosphopolynucleotide ⇌ a DNA containing abasic site  (intracellular)
   Genes: MetaCyc_GHIC_243_MONOMER or MetaCyc_GHIC_2194_MONOMER

376. MNXR38077_i, EC 2.7.1.101
   H(+) + ADP + D-tagatofuranose 6-phosphate(2-) ⇌ ATP + keto-D-tagatose  (intracellular)
   Genes: MetaCyc_GHIC_1978_MONOMER or MetaCyc_GHIC_1979_MONOMER

377. MNXR19648_i, EC 3.1.21.2
   an AP(apurinic or apyrimidinic) site created by glycosylic bond cleavage ⇌ AP site removed from DNA  (intracellular)
   Genes: MetaCyc_GHIC_2174_MONOMER

378. cyclic bis(3->5')diguanylate 3-guanylylhydrolase, EC 3.1.4.52
   H2O + c-di-GMP(2-) ⇌ H(+) + pGpG(3-)  (intracellular)
   Genes: MetaCyc_GHIC_1018_MONOMER
   KEGG R08991

379. MNXR24256_i, EC 5.1.3.-, 5.1.3.n3
   beta-L-rhamnopyranose ⇌ alpha-L-rhamnopyranose  (intracellular)
   Genes: MetaCyc_GHIC_2474_MONOMER

380. MNXR48354_i, EC 5.4.99.12
   a tRNA pseudouridine38-40 ⇌ a tRNA uridine38-40  (intracellular)
   Genes: MetaCyc_GHIC_2724_MONOMER or MetaCyc_GHIC_2725_MONOMER

381. MNXR9198_i, EC 5.4.99.21
   a 23S rRNA pseudouridine2604 ⇌ a uridine2604 in 23S rRNA  (intracellular)
   Genes: MetaCyc_GHIC_2487_MONOMER or MetaCyc_GHIC_2489_MONOMER

382. MNXR62102_i, EC 2.5.1.17
   ATP + cob(I)yrinate a,c-diamide ⇌ adenosylcob(III)yrinate a,c-diamide + triphosphate(4-)  (intracellular)
   Genes: MetaCyc_GHIC_3017_MONOMER

383. MNXR24206_i, EC 2.7.7.-
   an insertion sequence element IS30 ⇌ an insertion sequence IS30 with integrated transposon  (intracellular)
   Genes: MetaCyc_GHIC_1946_MONOMER or MetaCyc_GHIC_1947_MONOMER or MetaCyc_GHIC_1948_MONOMER or MetaCyc_GHIC_1952_MONOMER or MetaCyc_GHIC_21_MONOMER or MetaCyc_GHIC_34_MONOMER or MetaCyc_GHIC_73_MONOMER or MetaCyc_GHIC_74_MONOMER or MetaCyc_GHIC_75_MONOMER or MetaCyc_GHIC_76_MONOMER or MetaCyc_GHIC_77_MONOMER

384. MNXR49336_i, EC 5.2.1.8
   peptidylproline (ω = 180) ⇌ peptidylproline (ω = 0)  (intracellular)
   Genes: MetaCyc_GHIC_2335_MONOMER or MetaCyc_GHIC_2360_MONOMER or MetaCyc_GHIC_2362_MONOMER

385. MNXR9197_i, EC 5.4.99.20
   a 23S rRNA pseudouridine2457 ⇌ a 23S rRNA uridine2457  (intracellular)
   Genes: MetaCyc_GHIC_2487_MONOMER or MetaCyc_GHIC_2489_MONOMER

386. MNXR9193_i, EC 5.4.99.28
   a tRNA pseudouridine32 ⇌ a tRNA uridine32  (intracellular)
   Genes: MetaCyc_GHIC_2487_MONOMER or MetaCyc_GHIC_2489_MONOMER

387. aryl-sulfate sulfohydrolase, EC 3.1.6.1
   H(+) + phenol + sulfate ⇌ aryl sulfate + H2O  (intracellular)
   Genes: MetaCyc_GHIC_2027_MONOMER or MetaCyc_GHIC_2028_MONOMER
   KEGG R01243

388. MNXR20475_i, EC 2.7.1.95
   H(+) + a kanamycin-3-phosphate + ADP ⇌ kanamycins + ATP  (intracellular)
   Genes: MetaCyc_GHIC_933_MONOMER or MetaCyc_GHIC_2992_MONOMER

389. MNXR62083_i, EC 2.4.2.2
   H(+) + pyrimidine nucleoside + phosphate ⇌ alpha-D-ribose 1-phosphate(2-) + pyrimidine nucleobase  (intracellular)
   Genes: MetaCyc_GHIC_1611_MONOMER

390. MNXR37237_i, EC 2.4.2.1
   purine ribonucleoside + phosphate ⇌ alpha-D-ribose 1-phosphate(2-) + purine nucleobase  (intracellular)
   Genes: MetaCyc_GHIC_1615_MONOMER

391. MNXR21744_i, EC 5.4.99.23
   a 23S rRNA pseudouridine1911/1915/1917 ⇌ a 23S rRNA uridine1911/1915/1917  (intracellular)
   Genes: MetaCyc_GHIC_2487_MONOMER or MetaCyc_GHIC_2489_MONOMER

392. MNXR63871_i
   ADP + single-stranded DNA + phosphate ⇌ a supercoiled duplex DNA + ATP  (intracellular)
   Genes: MetaCyc_GHIC_1638_MONOMER or MetaCyc_GHIC_2260_MONOMER or MetaCyc_GHIC_2448_MONOMER or MetaCyc_GHIC_2450_MONOMER or MetaCyc_GHIC_2454_MONOMER or MetaCyc_GHIC_2455_MONOMER

393. MNXR20567_i, EC 2.7.1.59
   H(+) + N-acetyl-D-glucosamine 6-phosphate + ADP ⇌ N-acetyl-beta-D-glucosamine + ATP  (intracellular)
   Genes: MetaCyc_GHIC_1768_MONOMER

394. MNXR19728_i, EC 3.2.1.1, 3.2.1.133, 3.2.1.135, 3.2.1.54
   H2O + pullulans ⇌ panose  (intracellular)
   Genes: MetaCyc_GHIC_2184_MONOMER

395. MNXR63914_i, EC 3.2.1.-
   alpha-lactose ⇌ beta-(1->6)-galactobiose  (intracellular)
   Genes: MetaCyc_GHIC_1468_MONOMER

396. MNXR23440_i
   H2O + 7H-purine ⇌ 2 H(+) + hypoxanthine  (intracellular)

397. MNXR62645_i, EC 3.2.1.52
   H2O + beta-D-GlcpNAc-(1->4)-beta-D-GlcpNAc-(1->4)-beta-D-GlcpNAc ⇌ N-acetyl-D-glucosamine + N,N'-diacetylchitobiose  (intracellular)
   Genes: MetaCyc_GHIC_65_MONOMER

398. MNXR61709_i, EC 3.2.1.44
   an oligosaccharide + a fucose + a fucose sulfate ⇌ a fucoidan + H2O  (intracellular)
   Genes: MetaCyc_GHIC_887_MONOMER or MetaCyc_GHIC_1289_MONOMER

399. MNXR36219_i, EC 2.7.1.145
   2'-deoxynucleoside 5'-phosphate (0) + ADP ⇌ ATP + deoxyribonucleoside  (intracellular)
   Genes: MetaCyc_GHIC_1618_MONOMER

400. MNXR20547_i, EC 1.5.99.11
   5-methyl-5,6,7,8-tetrahydromethanopterin + an oxidized factor F420 ⇌ a reduced cofactor F420 + 5,10-methylenetetrahydromethanopterin(3-)  (intracellular)
   Genes: MetaCyc_GHIC_1102_MONOMER

401. MNXR9199_i, EC 5.4.99.22
   a pseudouridine2605 in 23S rRNA ⇌ a 23S rRNA uridine2605  (intracellular)
   Genes: MetaCyc_GHIC_2485_MONOMER or MetaCyc_GHIC_2487_MONOMER or MetaCyc_GHIC_2489_MONOMER

402. ATP:protein phosphotransferase, EC 2.7.1.13, 2.7.11.1, 2.7.11.10, 2.7.11.11, 2.7.11.12, 2.7.11.13, 2.7.11.17, 2.7.11.21, 2.7.11.22, 2.7.11.24, 2.7.11.25, 2.7.11.30, 2.7.11.8, 2.7.11.9, 2.7.12.1, 2.7.12.2
   ATP + protein polypeptide chain ⇌ a phosphoprotein + ADP  (intracellular)
   Genes: MetaCyc_GHIC_2661_MONOMER
   KEGG R00162

403. MNXR20180_i, EC 1.3.8.1
   crotonoyl-CoA(4-) + a reduced electron-transfer flavoprotein ⇌ an oxidized electron-transfer flavoprotein + butanoyl-CoA  (intracellular)

404. MNXR21261_i, EC 3.4.22.70
   a pentaglycine cross-bridge of peptidoglycan + a protein with LPXTG motif ⇌ a protein with LPXT + glycine  (intracellular)
   Genes: MetaCyc_GHIC_2653_MONOMER

405. MNXR21853_i, EC 2.7.1.171
   H(+) + a [protein]-N6-(3-O-phospho-D-fructosyl)-L-lysine + ADP ⇌ a [protein]-N6-D-fructosyl-L-lysine + ATP  (intracellular)
   Genes: MetaCyc_GHIC_1340_MONOMER

406. MNXR63595_i, EC 2.7.7.63
   AMP + a [lipoyl-carrier protein] N6-lipoyl-L-lysine ⇌ lipoyl-AMP(1-) + lipoylprotein  (intracellular)
   Genes: MetaCyc_GHIC_1217_MONOMER or MetaCyc_GHIC_2024_MONOMER

407. MNXR19817_i, EC 3.2.2.24
   ADP-D-ribosyl-(dinitrogen reductase) ⇌ a dinitrogen reductase + ADP-D-ribose  (intracellular)
   Genes: MetaCyc_GHIC_290_MONOMER

408. BIOMASS_REACTION
   glycine + L-tyrosine zwitterion + L-aspartate(1-) + L-lysinium(1+) + L-threonine zwitterion + L-isoleucine zwitterion + L-leucine zwitterion + L-valine zwitterion + L-argininium(1+) + L-asparagine zwitterion + glutamate(1-) + L-glutamine zwitterion + L-proline + L-histidine zwitterion + L-alanine zwitterion + L-serine + L-cysteine zwitterion + L-methionine zwitterion + L-phenylalanine + L-tryptophan zwitterion + AMP + GMP(3-) + CMP + UMP(2-) + dAMP + dGMP(2-) + dCMP(2-) + dTMP + glycogen + ATP → ADP + phosphate + biomass  (biomass)

409. MNXR61972_i, EC 2.4.1.21
   ADP + alpha-D-glucose ⇌ ADP-D-glucose + alpha-D-glucose  (intracellular)
   Genes: MetaCyc_GHIC_1771_MONOMER

410. MNXR63373_i, EC 2.4.1.18
   alpha-D-glucose ⇌ starch  (intracellular)
   Genes: MetaCyc_GHIC_1772_MONOMER

411. MNXR61970_i, EC 2.4.1.18
   alpha-D-glucose ⇌ glycogen  (intracellular)
   Genes: MetaCyc_GHIC_1772_MONOMER

412. MNXR62020_i, EC 3.2.1.20
   H2O + alpha-D-glucose ⇌ alpha-D-glucose + alpha-D-glucose  (intracellular)
   Genes: MetaCyc_GHIC_1292_MONOMER or MetaCyc_GHIC_2047_MONOMER

413. MNXR24216_i, EC 3.2.2.20
   3-methyladenine + a DNA containing a purinic site ⇌ a DNA with alkylated adenine + H2O  (intracellular)
   Genes: MetaCyc_GHIC_2674_MONOMER or MetaCyc_GHIC_2675_MONOMER

414. 3.2.2.20-RXN
   a DNA with alkylated adenine ⇌ a DNA containing a purinic site + 3-methyladenine  (intracellular)
   Genes: MetaCyc_GHIC_2674_MONOMER or MetaCyc_GHIC_2675_MONOMER

415. MNXR62052_i, EC 2.4.2.6
   a 2-deoxy-D-ribosyl-base + nucleobase ⇌ a 2-deoxy-D-ribosyl-base + nucleobase  (intracellular)
   Genes: MetaCyc_GHIC_869_MONOMER or MetaCyc_GHIC_1085_MONOMER

416. MNXR19827_i, EC 3.4.11.-, 3.4.11.2, 3.4.21.-
   polypeptide ⇌ 2 polypeptide  (intracellular)
   Genes: MetaCyc_GHIC_1913_MONOMER or MetaCyc_GHIC_2275_MONOMER

417. MNXR20341_i, EC 3.6.1.11
   H2O + long chain polyphosphate ⇌ long chain polyphosphate + phosphate  (intracellular)
   Genes: MetaCyc_GHIC_2340_MONOMER or MetaCyc_GHIC_2341_MONOMER

418. MNXR20651_i, EC 2.7.4.1
   ATP + long chain polyphosphate ⇌ long chain polyphosphate + ADP  (intracellular)
   Genes: MetaCyc_GHIC_2336_MONOMER or MetaCyc_GHIC_2337_MONOMER